Cardiolipin Biosynthesis CL(18:1(9Z)/16:1(9Z)/18:1(9Z)/20:3(11Z,14Z,17Z)) (SMP0652165)

Organism: Rattus norvegicus
Category: Metabolite Pathway / Metabolic
Propagated by homology from SMP0214283

Description:
Cardiolipin (CL) is an important component of the inner mitochondrial membrane where it constitutes about 20% of the total lipid composition. It is essential for the optimal function of numerous enzymes that are involved in mitochondrial energy metabolism (Wikipedia). Cardiolipin biosynthesis occurs mainly in the mitochondria, but there also exists an alternative synthesis route for CDP-diacylglycerol that takes place in the endoplasmic reticulum. This second route may supplement this pathway. All membrane-localized enzymes are coloured dark green in the image. First, dihydroxyacetone phosphate (or glycerone phosphate) from glycolysis is used by the cytosolic enzyme glycerol-3-phosphate dehydrogenase [NAD(+)] to synthesize sn-glycerol 3-phosphate. Second, the mitochondrial outer membrane enzyme glycerol-3-phosphate acyltransferase esterifies an acyl-group to the sn-1 position of sn-glycerol 3-phosphate to form 1-acyl-sn-glycerol 3-phosphate (lysophosphatidic acid or LPA). Third, the enzyme 1-acyl-sn-glycerol-3-phosphate acyltransferase converts LPA into phosphatidic acid (PA or 1,2-diacyl-sn-glycerol 3-phosphate) by esterifying an acyl-group to the sn-2 position of the glycerol backbone. PA is then transferred to the inner mitochondrial membrane to continue cardiolipin synthesis. Fourth, magnesium-dependent phosphatidate cytidylyltransferase catalyzes the conversion of PA into CDP-diacylglycerol. Fifth, CDP-diacylglycerol--glycerol-3-phosphate 3-phosphatidyltransferase synthesizes phosphatidylglycerophosphate (PGP). Sixth, phosphatidylglycerophosphatase and protein-tyrosine phosphatase dephosphorylates PGP to form phosphatidylglycerol (PG). Last, cardiolipin synthase catalyzes the synthesis of cardiolipin by transferring a phosphatidyl group from a second CDP-diacylglycerol to PG. It requires a divalent metal cation cofactor.

References:
PMID 15057822, PMID 22673903, PMID 15489334, PMID 15632090